A KEGG organism pathway
Organism: Rhizorhabdus wittichii RW1 (Prokaryotes > Bacteria > Alphaproteobacteria > Rhizorhabdus) (part 2 of 3)
Projected from a reference pathway through KEGG orthologs, so not all of it need apply to this organism.

Further reactions:
  Glutarate <=> Glutaryl-CoA. Glutarate + Succinyl-CoA <=> Glutaryl-CoA + Succinate (R13035, EC 2.8.3.-). Catalysed by glutaryl-CoA transferase: Swit_4232.
  Glutaryl-CoA <=> Crotonoyl-CoA. Glutaryl-CoA + Electron-transferring flavoprotein <=> Crotonoyl-CoA + Reduced electron-transferring flavoprotein + CO2 (R02488, EC 1.3.8.6). Catalysed by glutaryl-CoA dehydrogenase: Swit_0822, Swit_4233.
  L-Pipecolate <=> (S)-2,3,4,5-Tetrahydropyridine-2-carboxylate. (S)-2,3,4,5-Tetrahydropyridine-2-carboxylate <=> L-Pipecolate (R08414). Catalysed by L-pipecolate oxidase: Swit_1724.
  L-2-Aminoadipate 6-semialdehyde <=> L-2-Aminoadipate (R13037). Catalysed by L-aminoadipate-semialdehyde dehydrogenase: Swit_1723.
  Glycine <=> L-Serine. 5,10-Methylenetetrahydrofolate + Glycine + H2O <=> Tetrahydrofolate + L-Serine (R00945, EC 2.1.2.1). Catalysed by glycine hydroxymethyltransferase: Swit_1131.
  Hydroxypyruvate <=> D-Glycerate. D-Glycerate + NAD+ <=> Hydroxypyruvate + NADH + H+ (R01388, EC 1.1.1.26). Catalysed by glyoxylate reductase: Swit_4583.
  2-Phospho-D-glycerate <=> Phosphoenolpyruvate. 2-Phospho-D-glycerate <=> Phosphoenolpyruvate + H2O (R00658, EC 4.2.1.11). Catalysed by enolase 1/2/3: Swit_0446.
  p-Tolualdehyde <=> Toluate. p-Tolualdehyde + NADP+ + H2O <=> Toluate + NADPH + H+ (R05289, EC 1.2.1.28). Catalysed by benzaldehyde dehydrogenase (NAD): Swit_5046.
  2-Methylbenzaldehyde <=> o-Toluate. 2-Methylbenzaldehyde + NADP+ + H2O <=> o-Toluate + NADPH + H+ (R05663, EC 1.2.1.28). Catalysed by benzaldehyde dehydrogenase (NAD): Swit_5046.
  3-Methylbenzaldehyde <=> m-Methylbenzoate. 3-Methylbenzaldehyde + NADP+ + H2O <=> m-Methylbenzoate + NADPH + H+ (R05664, EC 1.2.1.28). Catalysed by benzaldehyde dehydrogenase (NAD): Swit_5046.
  5,10-Methylenetetrahydromethanopterin <=> 5-Methyl-5,6,7,8-tetrahydromethanopterin. 5,10-Methylenetetrahydromethanopterin + Reduced coenzyme F420 <=> 5-Methyl-5,6,7,8-tetrahydromethanopterin + Coenzyme F420 (R04464, EC 1.5.98.2). Catalysed by 5,10-methylenetetrahydromethanopterin reductase: Swit_0724.
  Acetate <=> Acetyl-CoA. ATP + Acetate + CoA <=> AMP + Diphosphate + Acetyl-CoA (R00235, EC 6.2.1.1). Catalysed by acetyl-CoA synthetase: Swit_0669, Swit_0688, Swit_3479.
  10-Formyltetrahydrofolate <=> 5,10-Methenyltetrahydrofolate. 5,10-Methenyltetrahydrofolate + H2O <=> 10-Formyltetrahydrofolate + H+ (R01655, EC 3.5.4.9). Catalysed by methylenetetrahydrofolate dehydrogenase (NADP+) / methenyltetrahydrofolate cyclohydrolase: Swit_0940, Swit_2064, Swit_2872.
  5,10-Methenyltetrahydrofolate <=> 5,10-Methylenetetrahydrofolate. 5,10-Methylenetetrahydrofolate + NADP+ <=> 5,10-Methenyltetrahydrofolate + NADPH (R01220, EC 1.5.1.5). Catalysed by methylenetetrahydrofolate dehydrogenase (NADP+) / methenyltetrahydrofolate cyclohydrolase: Swit_0940, Swit_2064, Swit_2872.
  5,10-Methylenetetrahydrofolate <=> 5-Methyltetrahydrofolate. 5-Methyltetrahydrofolate + NAD+ <=> 5,10-Methylenetetrahydrofolate + NADH + H+ (R07168, EC 1.5.1.54). Catalysed by methylenetetrahydrofolate reductase (NADH): Swit_2401.
  E-Phenylitaconyl-CoA <=> (2S)-[(R)-Hydroxy(phenyl)methyl]succinyl-CoA. E-Phenylitaconyl-CoA + H2O <=> (2S)-[(R)-Hydroxy(phenyl)methyl]succinyl-CoA (R05599, EC 4.2.1.180). Catalysed by (E)-benzylidenesuccinyl-CoA hydratase: Swit_1831.
  Maleic acid <=> Fumarate (R01087, EC 5.2.1.1). Catalysed by maleate isomerase: Swit_0831.
  (2R)-3-Sulfolactate <=> 3-Sulfopyruvate. (2R)-3-Sulfolactate + NAD+ <=> 3-Sulfopyruvate + NADH + H+ (R07136, EC 1.1.1.37). Catalysed by malate dehydrogenase: Swit_1300.
  L-Aspartate <=> 4-Phospho-L-aspartate. ATP + L-Aspartate <=> ADP + 4-Phospho-L-aspartate (R00480, EC 2.7.2.4). Catalysed by aspartate kinase: Swit_4503.
  4-Phospho-L-aspartate <=> L-Aspartate 4-semialdehyde. L-Aspartate 4-semialdehyde + Orthophosphate + NADP+ <=> 4-Phospho-L-aspartate + NADPH + H+ (R02291, EC 1.2.1.11). Catalysed by aspartate-semialdehyde dehydrogenase: Swit_2664.
  p-Cumate <=> cis-2,3-Dihydroxy-2,3-dihydro-p-cumate. p-Cumate + Oxygen + NADH + H+ <=> cis-2,3-Dihydroxy-2,3-dihydro-p-cumate + NAD+ (R05247, EC 1.14.12.25). Catalysed by p-cumate 2,3-dioxygenase subunit alpha: Swit_1758; p-cumate 2,3-dioxygenase subunit beta: Swit_1757; p-cumate 2,3-dioxygenase ferredoxin component: Swit_0969.
  cis-2,3-Dihydroxy-2,3-dihydro-p-cumate <=> 2,3-Dihydroxy-p-cumate. cis-2,3-Dihydroxy-2,3-dihydro-p-cumate + NAD+ <=> 2,3-Dihydroxy-p-cumate + NADH + H+ (R05240, EC 1.3.1.58). Catalysed by 2,3-dihydroxy-2,3-dihydro-p-cumate dehydrogenase: Swit_1755.
  2,3-Dihydroxy-p-cumate <=> 2-Hydroxy-3-carboxy-6-oxo-7-methylocta-2,4-dienoate. 2,3-Dihydroxy-p-cumate + Oxygen <=> 2-Hydroxy-3-carboxy-6-oxo-7-methylocta-2,4-dienoate (R05248, EC 1.13.11.-). Catalysed by 2,3-dihydroxy-p-cumate/2,3-dihydroxybenzoate 3,4-dioxygenase: Swit_1756.
  2-Hydroxycyclohexane-1-carbonyl-CoA <=> 2-Oxocyclohexane-1-carbonyl-CoA. 2-Hydroxycyclohexane-1-carbonyl-CoA + NAD+ <=> 2-Oxocyclohexane-1-carbonyl-CoA + NADH + H+ (R05582, EC 1.1.1.-). Catalysed by 2-hydroxycyclohexanecarboxyl-CoA dehydrogenase: Swit_0340, Swit_2106, Swit_2257, Swit_4228.
  3-Oxopropanoate <=> Acetyl-CoA. 3-Oxopropanoate + CoA + NAD+ <=> Acetyl-CoA + CO2 + NADH + H+ (R00705, EC 1.2.1.18, 1.2.1.27). Catalysed by malonate-semialdehyde dehydrogenase (acetylating) / methylmalonate-semialdehyde dehydrogenase: Swit_0652, Swit_4138, Swit_5017.
  3-Oxopropanoate <=> Acetyl-CoA. 3-Oxopropanoate + CoA + NADP+ <=> Acetyl-CoA + CO2 + NADPH + H+ (R00706, EC 1.2.1.18). Catalysed by malonate-semialdehyde dehydrogenase (acetylating) / methylmalonate-semialdehyde dehydrogenase: Swit_0652, Swit_4138, Swit_5017.
  D-Fructose 6-phosphate <=> D-Fructose 1,6-bisphosphate. ATP + D-Fructose 6-phosphate <=> ADP + D-Fructose 1,6-bisphosphate (R00756, EC 2.7.1.11). Catalysed by ATP-dependent phosphofructokinase / diphosphate-dependent phosphofructokinase: Swit_3015.
  Oxaloacetate <=> Phosphoenolpyruvate. ATP + Oxaloacetate <=> ADP + Phosphoenolpyruvate + CO2 (R00341, EC 4.1.1.49). Catalysed by phosphoenolpyruvate carboxykinase (ATP): Swit_0403, Swit_5391.
  Benzaldehyde <=> Benzoate. Benzaldehyde + NAD+ + H2O <=> Benzoate + NADH + H+ (R01419, EC 1.2.1.28). Catalysed by benzaldehyde dehydrogenase (NAD): Swit_5046.
  Nitrite <=> Nitric oxide. Nitric oxide + H2O + Ferricytochrome c <=> Nitrite + Ferrocytochrome c + H+ (R00783, EC 1.7.2.1). Catalysed by nitrite reductase (NO-forming): Swit_1793.
  Nitrite <=> Nitric oxide. Nitric oxide + H2O + Oxidized azurin <=> Nitrite + Reduced azurin + H+ (R00785, EC 1.7.2.1). Catalysed by nitrite reductase (NO-forming): Swit_1793.
  Anthranilate <=> Catechol. Anthranilate + Oxygen + NADH + H+ <=> Catechol + Ammonia + CO2 + NAD+ (R00823, EC 1.14.12.1). Catalysed by anthranilate 1,2-dioxygenase large subunit: Swit_0896.
  Anthranilate <=> Catechol. Anthranilate + Oxygen + NADPH + H+ <=> Catechol + Ammonia + CO2 + NADP+ (R00825, EC 1.14.12.1). Catalysed by anthranilate 1,2-dioxygenase large subunit: Swit_0896.
  Salicylate <=> 2,5-Dihydroxybenzoate. Salicylate + NADH + Oxygen + H+ <=> 2,5-Dihydroxybenzoate + NAD+ + H2O (R07709, EC 1.14.13.172). Catalysed by salicylate 5-hydroxylase large subunit: Swit_3056; salicylate 5-hydroxylase small subunit: Swit_0895, Swit_3057.
  Salicylate <=> 2,5-Dihydroxybenzoate. Salicylate + NADPH + Oxygen + H+ <=> 2,5-Dihydroxybenzoate + NADP+ + H2O (R07710, EC 1.14.13.172). Catalysed by salicylate 5-hydroxylase large subunit: Swit_3056; salicylate 5-hydroxylase small subunit: Swit_0895, Swit_3057.
  Nitric oxide <=> Nitrous oxide. 2 Nitric oxide + 2 Ferrocytochrome c + 2 H+ <=> Nitrous oxide + 2 Ferricytochrome c + H2O (R00294, EC 1.7.2.5). Catalysed by nitric oxide reductase subunit B: Swit_4614, Swit_5200.
  Acetaldehyde <=> Acetate. Acetaldehyde + NAD+ + H2O <=> Acetate + NADH + H+ (R00710, EC 1.2.1.3). Catalysed by aldehyde dehydrogenase (NAD+): Swit_0382, Swit_1000, Swit_1545, Swit_1618, Swit_1979, Swit_4298.
  Acetaldehyde <=> Acetate. Acetaldehyde + NADP+ + H2O <=> Acetate + NADPH + H+ (R00711, EC 1.2.1.-). Catalysed by aldehyde dehydrogenase: Swit_0703.
  Glycolate <=> Glyoxylate. Glycolate + Oxygen <=> Glyoxylate + Hydrogen peroxide (R00475, EC 1.1.3.15). Catalysed by glycolate dehydrogenase FAD-linked subunit: Swit_0991; glycolate dehydrogenase FAD-binding subunit: Swit_0992; glycolate dehydrogenase iron-sulfur subunit: Swit_0993.
  Glycolate <=> Glyoxylate. Glycolate + Acceptor <=> Glyoxylate + Reduced acceptor (R00476, EC 1.1.99.14). Catalysed by glycolate dehydrogenase FAD-linked subunit: Swit_0991; glycolate dehydrogenase FAD-binding subunit: Swit_0992; glycolate dehydrogenase iron-sulfur subunit: Swit_0993.
  Glycolate <=> Glyoxylate. Glycolate + NAD+ <=> Glyoxylate + NADH + H+ (R00717, EC 1.1.1.26). Catalysed by glyoxylate reductase: Swit_4583.
  Succinate + 2-Hydroxy-2,4-pentadienoate <=> 2-Hydroxy-6-oxonona-2,4-diene-1,9-dioate. 2-Hydroxy-2,4-pentadienoate + Succinate <=> 2-Hydroxy-6-oxonona-2,4-diene-1,9-dioate + H2O (R02603, EC 3.7.1.14). Catalysed by 2-hydroxy-6-oxonona-2,4-dienedioate hydrolase: Swit_0888.
  Fumarate + Acetoacetate <=> 4-Fumarylacetoacetate. Acetoacetate + Fumarate <=> 4-Fumarylacetoacetate + H2O (R01364, EC 3.7.1.2). Catalysed by fumarylacetoacetase: Swit_1558, Swit_1685, Swit_3863.
  (S)-Malate <=> Glyoxylate. (S)-Malate + CoA <=> Acetyl-CoA + H2O + Glyoxylate (R00472, EC 2.3.3.9). Catalysed by malate synthase: Swit_3838.
  Pyruvate <=> Phosphoenolpyruvate. ATP + Pyruvate <=> ADP + Phosphoenolpyruvate (R00200, EC 2.7.1.40). Catalysed by pyruvate kinase: Swit_3121.
  Phosphoenolpyruvate <=> Enolpyruvoyl-2-diphospho-5'-guanosine. Phosphoenolpyruvate + GTP <=> Enolpyruvoyl-2-diphospho-5'-guanosine + Diphosphate (R12646, EC 2.7.7.105). Catalysed by 2-phospho-L-lactate/phosphoenolpyruvate guanylyltransferase: Swit_0413.
  Enolpyruvoyl-2-diphospho-5'-guanosine + 7,8-Didemethyl-8-hydroxy-5-deazariboflavin <=> Dehydro coenzyme F420-0. Enolpyruvoyl-2-diphospho-5'-guanosine + 7,8-Didemethyl-8-hydroxy-5-deazariboflavin <=> GMP + Dehydro coenzyme F420-0 (R12648, EC 2.7.8.28). Catalysed by LPPG:FO 2-phospho-L-lactate transferase: Swit_0414.
  Pyruvate <=> Acetyl-CoA. Pyruvate + CoA + NAD+ <=> Acetyl-CoA + CO2 + NADH + H+ (R00209, EC 1.2.1.104). Catalysed by pyruvate dehydrogenase E1 component subunit alpha: Swit_1224, Swit_5154; pyruvate dehydrogenase E1 component subunit beta: Swit_1225, Swit_5153; pyruvate dehydrogenase E1 component: Swit_1166; dihydrolipoyl dehydrogenase: Swit_0779, Swit_1296, Swit_1365, Swit_5151; pyruvate dehydrogenase E2 component (dihydrolipoyllysine-residue acetyltransferase): Swit_1038, Swit_1367, Swit_2268, Swit_5152.
  Pyruvate + Succinate semialdehyde <=> 2,4-Dihydroxyhept-2-enedioate. Succinate semialdehyde + Pyruvate <=> 2,4-Dihydroxyhept-2-enedioate (R01647, EC 4.1.2.52). Catalysed by 4-hydroxy-2-oxoheptanedioate aldolase: Swit_3087, Swit_4270, Swit_4314, Swit_5035.
  Succinate semialdehyde <=> Succinate. Succinate semialdehyde + NAD+ + H2O <=> Succinate + NADH + H+ (R00713, EC 1.2.1.16). Catalysed by succinate-semialdehyde dehydrogenase / glutarate-semialdehyde dehydrogenase: Swit_1568, Swit_3036, Swit_3067, Swit_4158, Swit_4212, Swit_4306.
  Succinate semialdehyde <=> Succinate. Succinate semialdehyde + NADP+ + H2O <=> Succinate + NADPH + H+ (R00714, EC 1.2.1.16, 1.2.1.79). Catalysed by succinate-semialdehyde dehydrogenase / glutarate-semialdehyde dehydrogenase: Swit_1568, Swit_3036, Swit_3067, Swit_4158, Swit_4212, Swit_4306.
  (S)-3-Hydroxybutanoyl-CoA <=> Acetoacetyl-CoA. (S)-3-Hydroxybutanoyl-CoA + NADP+ <=> Acetoacetyl-CoA + NADPH + H+ (R01976, EC 1.1.1.157). Catalysed by 3-hydroxybutyryl-CoA dehydrogenase: Swit_0735, Swit_0750, Swit_2898, Swit_5055.
  4-Methylcatechol <=> 3-Methyl-cis,cis-hexadienedioate. 4-Methylcatechol + Oxygen <=> 3-Methyl-cis,cis-hexadienedioate (R05299, EC 1.13.11.1). Catalysed by catechol 1,2-dioxygenase: Swit_0977, Swit_5041.
  3-Methyl-cis,cis-hexadienedioate <=> 3-Methylmuconolactone (R09229, EC 5.5.1.1). Catalysed by muconate cycloisomerase: Swit_0975.
  Oxaloacetate <=> Phosphoenolpyruvate. GTP + Oxaloacetate <=> GDP + Phosphoenolpyruvate + CO2 (R00431, EC 4.1.1.32). Catalysed by phosphoenolpyruvate carboxykinase (GTP): Swit_5171.
  Oxaloacetate <=> Phosphoenolpyruvate. ITP + Oxaloacetate <=> IDP + Phosphoenolpyruvate + CO2 (R00726, EC 4.1.1.32). Catalysed by phosphoenolpyruvate carboxykinase (GTP): Swit_5171.
  L-Glutamate <=> L-Glutamine. 2 L-Glutamate + NADP+ <=> L-Glutamine + 2-Oxoglutarate + NADPH + H+ (R00114, EC 1.4.1.13). Catalysed by glutamate synthase (NADPH) large chain: Swit_0265, Swit_0657; glutamate synthase (NADPH) small chain: Swit_0264, Swit_0659.
  L-Glutamate <=> 2-Oxoglutarate. L-Glutamate + NAD+ + H2O <=> 2-Oxoglutarate + Ammonia + NADH + H+ (R00243, EC 1.4.1.2). Catalysed by glutamate dehydrogenase: Swit_4604.
  2-Oxoglutarate <=> Succinyl-CoA. 2-Oxoglutarate + CoA + NAD+ <=> Succinyl-CoA + CO2 + NADH + H+ (R08549, EC 1.2.1.105). Catalysed by 2-oxoglutarate dehydrogenase E1 component: Swit_1298; dihydrolipoyl dehydrogenase: Swit_0779, Swit_1296, Swit_1365, Swit_5151; 2-oxoglutarate dehydrogenase E2 component (dihydrolipoamide succinyltransferase): Swit_0761, Swit_1297.
  4-Aminobutanoate <=> Succinate semialdehyde. 4-Aminobutanoate + 2-Oxoglutarate <=> Succinate semialdehyde + L-Glutamate (R01648, EC 2.6.1.19). Catalysed by 4-aminobutyrate aminotransferase / (S)-3-amino-2-methylpropionate transaminase / 5-aminovalerate transaminase: Swit_4167, Swit_4211.
  L-Glutamate <=> L-Glutamyl-tRNA(Glu). tRNA(Glu) + L-Glutamate + ATP <=> L-Glutamyl-tRNA(Glu) + Diphosphate + AMP (R05578, EC 6.1.1.17). Catalysed by glutamyl-tRNA synthetase: Swit_2439, Swit_3213.
  5-Aminolevulinate <=> Porphobilinogen. 2 5-Aminolevulinate <=> Porphobilinogen + 2 H2O (R00036, EC 4.2.1.24). Catalysed by porphobilinogen synthase: Swit_1089.
  Porphobilinogen <=> Hydroxymethylbilane. 4 Porphobilinogen + H2O <=> Hydroxymethylbilane + 4 Ammonia (R00084, EC 2.5.1.61). Catalysed by hydroxymethylbilane synthase: Swit_1936.
  Hydroxymethylbilane <=> Uroporphyrinogen III. Hydroxymethylbilane <=> Uroporphyrinogen III + H2O (R03165, EC 4.2.1.75). Catalysed by uroporphyrinogen-III synthase: Swit_1937.
  Uroporphyrinogen III <=> Precorrin 2. 2 S-Adenosyl-L-methionine + Uroporphyrinogen III <=> 2 S-Adenosyl-L-homocysteine + Precorrin 2 (R03194, EC 2.1.1.107). Catalysed by uroporphyrin-III C-methyltransferase: Swit_1710, Swit_4060.
  Isocitrate <=> Glyoxylate. Isocitrate <=> Succinate + Glyoxylate (R00479, EC 4.1.3.1). Catalysed by isocitrate/methylisocitrate lyase: Swit_2926.
  3-Phospho-D-glycerate <=> 3-Phosphonooxypyruvate. 3-Phospho-D-glycerate + NAD+ <=> 3-Phosphonooxypyruvate + NADH + H+ (R01513, EC 1.1.1.95). Catalysed by D-3-phosphoglycerate dehydrogenase / 2-oxoglutarate reductase: Swit_4685.
  D-Fructose 6-phosphate <=> D-Fructose 1,6-bisphosphate. Diphosphate + D-Fructose 6-phosphate <=> Orthophosphate + D-Fructose 1,6-bisphosphate (R00764, EC 2.7.1.90). Catalysed by ATP-dependent phosphofructokinase / diphosphate-dependent phosphofructokinase: Swit_3015.
  D-Ribose 5-phosphate <=> 5-Phospho-alpha-D-ribose 1-diphosphate. ATP + D-Ribose 5-phosphate <=> AMP + 5-Phospho-alpha-D-ribose 1-diphosphate (R01049, EC 2.7.6.1). Catalysed by ribose-phosphate pyrophosphokinase: Swit_2438.
  L-Serine <=> O-Acetyl-L-serine. L-Serine + Acetyl-CoA <=> O-Acetyl-L-serine + CoA (R00586, EC 2.3.1.30). Catalysed by serine O-acetyltransferase: Swit_2653, Swit_3585, Swit_4420.
  Hydrogen sulfide + O-Acetyl-L-serine <=> Acetate + L-Cysteine. O-Acetyl-L-serine + Hydrogen sulfide <=> L-Cysteine + Acetate (R00897, EC 2.5.1.47). Catalysed by cysteine synthase: Swit_1210, Swit_3958.
  L-Serine <=> 5,10-Methylenetetrahydromethanopterin. L-Serine + 5,6,7,8-Tetrahydromethanopterin <=> 5,10-Methylenetetrahydromethanopterin + Glycine + H2O (R09099, EC 2.1.2.1). Catalysed by glycine hydroxymethyltransferase: Swit_1131.
  2-Phospho-D-glycerate <=> 3-Phospho-D-glycerate (R01518, EC 5.4.2.11). Catalysed by 2,3-bisphosphoglycerate-dependent phosphoglycerate mutase: Swit_3133; 2,3-bisphosphoglycerate-dependent phosphoglycerate mutase: Swit_5116.
  alpha-D-Glucose 6-phosphate <=> beta-D-Fructose 6-phosphate (R02740, EC 5.3.1.9). Catalysed by glucose-6-phosphate isomerase: Swit_2723.
  Toluate <=> cis-1,2-Dihydroxy-4-methylcyclohexa-3,5-diene-1-carboxylate. Toluate + Oxygen + NADPH + H+ <=> cis-1,2-Dihydroxy-4-methylcyclohexa-3,5-diene-1-carboxylate + NADP+ (R05291, EC 1.14.12.-). Catalysed by benzoate/toluate 1,2-dioxygenase subunit alpha: Swit_2634; benzoate/toluate 1,2-dioxygenase subunit beta: Swit_2635.
  cis-1,2-Dihydroxy-4-methylcyclohexa-3,5-diene-1-carboxylate <=> 4-Methylcatechol. cis-1,2-Dihydroxy-4-methylcyclohexa-3,5-diene-1-carboxylate + NADP+ <=> 4-Methylcatechol + CO2 + NADPH + H+ (R05293, EC 1.3.1.67). Catalysed by dihydroxycyclohexadiene carboxylate dehydrogenase: Swit_2636, Swit_5024.
  Homogentisate <=> 4-Maleylacetoacetate. Homogentisate + Oxygen <=> 4-Maleylacetoacetate (R02519, EC 1.13.11.5). Catalysed by homogentisate 1,2-dioxygenase: Swit_1557, Swit_3864.
  4-Maleylacetoacetate <=> 4-Fumarylacetoacetate (R03181, EC 5.2.1.2). Catalysed by maleylacetoacetate isomerase: Swit_3058, Swit_3352, Swit_5085.
  Benzene-1,2,4-triol <=> 2-Maleylacetate. Benzene-1,2,4-triol + Oxygen <=> 2-Maleylacetate (R03891, EC 1.13.11.37). Catalysed by hydroxyquinol 1,2-dioxygenase: Swit_4890, Swit_5063.
  Benzene-1,2,4-triol <=> 3-Hydroxy-cis,cis-muconate. Benzene-1,2,4-triol + Oxygen <=> 3-Hydroxy-cis,cis-muconate (R04061, EC 1.13.11.37). Catalysed by hydroxyquinol 1,2-dioxygenase: Swit_4890, Swit_5063.
  2,5-Dihydroxybenzoate <=> Maleylpyruvate. 2,5-Dihydroxybenzoate + Oxygen <=> Maleylpyruvate (R02656, EC 1.13.11.4). Catalysed by gentisate 1,2-dioxygenase: Swit_0819, Swit_3059, Swit_5102.
  3-Fumarylpyruvate <=> Fumarate + Pyruvate. 3-Fumarylpyruvate + H2O <=> Fumarate + Pyruvate (R01085, EC 3.7.1.20). Catalysed by fumarylpyruvate hydrolase: Swit_3060, Swit_5086.
  4-Hydroxybenzoate <=> Phenol. 4-Hydroxybenzoate <=> Phenol + CO2 (R01238, EC 4.1.1.61). Catalysed by flavin prenyltransferase: Swit_0901, Swit_1595.
  3,4-Dihydroxybenzoate <=> 3-Carboxy-cis,cis-muconate. 3,4-Dihydroxybenzoate + Oxygen <=> 3-Carboxy-cis,cis-muconate (R01631, EC 1.13.11.3). Catalysed by protocatechuate 3,4-dioxygenase, alpha subunit: Swit_1072; protocatechuate 3,4-dioxygenase, beta subunit: Swit_1073.
  Formate <=> CO2. Formate + NAD+ <=> H+ + CO2 + NADH (R00519, EC 1.17.1.9). Catalysed by formate dehydrogenase major subunit: Swit_1473; formate dehydrogenase iron-sulfur subunit: Swit_1474; formate dehydrogenase subunit delta: Swit_1472; formate dehydrogenase subunit gamma: Swit_1475.
  4-Hydroxybenzoate <=> 4-Hydroxybenzoyl-CoA. 4-Hydroxybenzoyl-CoA + H2O <=> 4-Hydroxybenzoate + CoA (R01301, EC 3.1.2.23). Catalysed by 4-hydroxybenzoyl-CoA thioesterase: Swit_0821.
  Benzoate <=> Benzoyl-CoA. ATP + Benzoate + CoA <=> AMP + Diphosphate + Benzoyl-CoA (R01422, EC 6.2.1.25). Catalysed by benzoate-CoA ligase: Swit_0829.
  2,3-Dihydroxybenzoate <=> 3-Carboxy-2-hydroxymuconate semialdehyde. 2,3-Dihydroxybenzoate + Oxygen <=> 3-Carboxy-2-hydroxymuconate semialdehyde (R01507, EC 1.13.11.14). Catalysed by 2,3-dihydroxy-p-cumate/2,3-dihydroxybenzoate 3,4-dioxygenase: Swit_1756.
  Benzoate <=> (1R,6S)-1,6-Dihydroxycyclohexa-2,4-diene-1-carboxylate. Benzoate + NADPH + H+ + Oxygen <=> (1R,6S)-1,6-Dihydroxycyclohexa-2,4-diene-1-carboxylate + NADP+ (R05622, EC 1.14.12.10). Catalysed by benzoate/toluate 1,2-dioxygenase subunit alpha: Swit_2634; benzoate/toluate 1,2-dioxygenase subunit beta: Swit_2635.
  2,3-Dihydroxytoluene <=> 2-Hydroxy-6-keto-2,4-heptadienoate. 2,3-Dihydroxytoluene + Oxygen <=> 2-Hydroxy-6-keto-2,4-heptadienoate (R04089, EC 1.13.11.2). Catalysed by catechol 2,3-dioxygenase: Swit_1538.
  Methylamine <=> Formaldehyde. Methylamine + H2O + 2 Amicyanin <=> Formaldehyde + Ammonia + 2 Reduced amicyanin + 2 H+ (R00606, EC 1.4.9.1). Catalysed by methylamine dehydrogenase light chain: Swit_3251, Swit_4365; methylamine dehydrogenase heavy chain: Swit_3254, Swit_4363.
  S-(Hydroxymethyl)glutathione <=> S-Formylglutathione. S-(Hydroxymethyl)glutathione + NAD+ <=> S-Formylglutathione + NADH + H+ (R06983, EC 1.1.1.284). Catalysed by S-(hydroxymethyl)glutathione dehydrogenase / alcohol dehydrogenase: Swit_1179, Swit_1980, Swit_2089.
  S-Formylglutathione <=> Formate. S-Formylglutathione + H2O <=> Formate + Glutathione (R00527, EC 3.1.2.12). Catalysed by S-formylglutathione hydrolase: Swit_1177.
  3-Hydroxybenzaldehyde <=> 3-Hydroxybenzoate. 3-Hydroxybenzaldehyde + NAD+ + H2O <=> 3-Hydroxybenzoate + NADH + H+ (R07667, EC 1.2.1.28). Catalysed by benzaldehyde dehydrogenase (NAD): Swit_5046.
  4-Hydroxybenzaldehyde <=> 4-Hydroxybenzoate. 4-Hydroxybenzaldehyde + NAD+ + H2O <=> 4-Hydroxybenzoate + NADH + H+ (R01293, EC 1.2.1.28). Catalysed by benzaldehyde dehydrogenase (NAD): Swit_5046.
  L-Aspartate 4-semialdehyde <=> (2S,4S)-4-Hydroxy-2,3,4,5-tetrahydrodipicolinate. L-Aspartate 4-semialdehyde + Pyruvate <=> (2S,4S)-4-Hydroxy-2,3,4,5-tetrahydrodipicolinate + H2O (R10147, EC 4.3.3.7). Catalysed by 4-hydroxy-tetrahydrodipicolinate synthase: Swit_0517, Swit_1567.
  2-Oxohept-3-enedioate <=> 2,4-Dihydroxyhept-2-enedioate. 2-Oxohept-3-enedioate + H2O <=> 2,4-Dihydroxyhept-2-enedioate (R04132, EC 4.2.1.-). Catalysed by 2-oxo-hept-3-ene-1,7-dioate hydratase: Swit_3088, Swit_4313, Swit_5040.
  Pimeloyl-CoA <=> 6-Carboxyhex-2-enoyl-CoA. Pimeloyl-CoA + NAD+ <=> 6-Carboxyhex-2-enoyl-CoA + NADH + H+ (R05311, EC 1.3.1.62). Catalysed by pimeloyl-CoA dehydrogenase large subunit: Swit_0317; pimeloyl-CoA dehydrogenase small subunit: Swit_0318.
  3-Hydroxypimeloyl-CoA <=> 3-Oxopimeloyl-CoA. 3-Hydroxypimeloyl-CoA + NAD+ <=> 3-Oxopimeloyl-CoA + NADH + H+ (R05305, EC 1.1.1.35). Catalysed by 3-hydroxyacyl-CoA dehydrogenase: Swit_0322, Swit_0828, Swit_1010, Swit_3796.
  3-Oxopimeloyl-CoA <=> Glutaryl-CoA. 3-Oxopimeloyl-CoA + CoA <=> Glutaryl-CoA + Acetyl-CoA (R05586, EC 2.3.1.16). Catalysed by acetyl-CoA acyltransferase: Swit_1006, Swit_3630, Swit_3636, Swit_2000, Swit_3795.
  Xanthine <=> Urate. Xanthine + NAD+ + H2O <=> Urate + NADH + H+ (R02103, EC 1.17.1.4). Catalysed by xanthine dehydrogenase YagR molybdenum-binding subunit: Swit_5315; xanthine dehydrogenase YagS FAD-binding subunit: Swit_5314; xanthine dehydrogenase YagT iron-sulfur-binding subunit: Swit_5313.
  Ammonia <=> L-Glutamine. ATP + L-Glutamate + Ammonia <=> ADP + Orthophosphate + L-Glutamine (R00253, EC 6.3.1.2). Catalysed by glutamine synthetase: Swit_1667, Swit_4831.
  Acrylic acid <=> Propenoyl-CoA. Acetyl-CoA + Acrylic acid <=> Acetate + Propenoyl-CoA (R05509, EC 2.8.3.12). Catalysed by glutaconate CoA-transferase, subunit B: Swit_2071.
  Acrylic acid <=> Acrylamide. Acrylic acid + Ammonia <=> Acrylamide + H2O (R05551, EC 3.5.1.4). Catalysed by amidase: Swit_0746, Swit_0927, Swit_1649, Swit_2620, Swit_3120, Swit_3247, Swit_4169, Swit_4187, Swit_4393.
  3'-Phosphoadenylyl sulfate <=> Adenylyl sulfate. 3'-Phosphoadenylyl sulfate + H2O <=> Adenylyl sulfate + Orthophosphate (R00508, EC 3.1.3.7). Catalysed by 3'(2'), 5'-bisphosphate nucleotidase: Swit_3343.
  O-Succinyl-L-homoserine + Hydrogen sulfide <=> L-Homocysteine + Succinate (R01288, EC 2.5.1.48, 2.5.1.-). Catalysed by cystathionine gamma-synthase: Swit_3154; O-succinylhomoserine sulfhydrylase: Swit_1198.
  Hydrogen sulfide <=> Polysulfide. n Hydrogen sulfide + n Quinone <=> Polysulfide + n Hydroquinone (R10152, EC 1.8.5.4). Catalysed by sulfide:quinone oxidoreductase: Swit_3722.
  3-Oxoadipate <=> 2-Maleylacetate. 3-Oxoadipate + NAD+ <=> 2-Maleylacetate + NADH + H+ (R02988, EC 1.3.1.32). Catalysed by maleylacetate reductase: Swit_4891, Swit_5062.
  3-Oxoadipate <=> 2-Maleylacetate. 3-Oxoadipate + NADP+ <=> 2-Maleylacetate + NADPH + H+ (R02989, EC 1.3.1.32). Catalysed by maleylacetate reductase: Swit_4891, Swit_5062.
  3-Oxoadipate <=> 3-Oxoadipyl-CoA. Succinyl-CoA + 3-Oxoadipate <=> Succinate + 3-Oxoadipyl-CoA (R02990, EC 2.8.3.6). Catalysed by 3-oxoadipate CoA-transferase, alpha subunit: Swit_4338; 3-oxoadipate CoA-transferase, beta subunit: Swit_4337.
  Anthraniloyl-CoA <=> 2-Amino-5-oxocyclohex-1-enecarbonyl-CoA. Anthraniloyl-CoA + Oxygen + 2 NADH + 2 H+ <=> 2-Amino-5-oxocyclohex-1-enecarbonyl-CoA + H2O + 2 NAD+ (R03998, EC 1.14.13.40). Catalysed by anthraniloyl-CoA monooxygenase: Swit_0827.
  Anthraniloyl-CoA <=> 2-Amino-5-oxocyclohex-1-enecarbonyl-CoA. Anthraniloyl-CoA + Oxygen + 2 NADPH + 2 H+ <=> 2-Amino-5-oxocyclohex-1-enecarbonyl-CoA + H2O + 2 NADP+ (R03999, EC 1.14.13.40). Catalysed by anthraniloyl-CoA monooxygenase: Swit_0827.
  Thiosulfate <=> Sulfite. Thiosulfate + Cyanide ion <=> Sulfite + Thiocyanate (R01931, EC 2.8.1.1). Catalysed by thiosulfate/3-mercaptopyruvate sulfurtransferase: Swit_3775.
  Parapyruvate <=> Pyruvate. Parapyruvate <=> 2 Pyruvate (R00008, EC 4.1.3.17). Catalysed by 4-hydroxy-4-methyl-2-oxoglutarate aldolase: Swit_0479, Swit_2467, Swit_2468, Swit_3066, Swit_3070.
  D-Glucose 1-phosphate <=> UDP-glucose. UTP + D-Glucose 1-phosphate <=> Diphosphate + UDP-glucose (R00289, EC 2.7.7.9). Catalysed by UTP--glucose-1-phosphate uridylyltransferase: Swit_2861.
  UDP-glucose <=> UDP-glucuronate. UDP-glucose + H2O + 2 NAD+ <=> UDP-glucuronate + 2 NADH + 2 H+ (R00286, EC 1.1.1.22). Catalysed by UDPglucose 6-dehydrogenase: Swit_4534.
  4-Carboxy-4-hydroxy-2-oxoadipate <=> Pyruvate + Oxaloacetate. 4-Carboxy-4-hydroxy-2-oxoadipate <=> Oxaloacetate + Pyruvate (R00350, EC 4.1.3.17). Catalysed by 4-hydroxy-4-methyl-2-oxoglutarate aldolase: Swit_0479, Swit_2467, Swit_2468, Swit_3066, Swit_3070.
  O-Phospho-L-serine <=> L-Serine. O-Phospho-L-serine + H2O <=> L-Serine + Orthophosphate (R00582, EC 3.1.3.3). Catalysed by phosphoserine phosphatase: Swit_0607.
  Ethanol <=> Acetaldehyde. Ethanol + NAD+ <=> Acetaldehyde + NADH + H+ (R00754, EC 1.1.1.1). Catalysed by S-(hydroxymethyl)glutathione dehydrogenase / alcohol dehydrogenase: Swit_1179, Swit_1980, Swit_2089.
  D-Fructose 1-phosphate <=> Glycerone phosphate. D-Fructose 1-phosphate <=> Glycerone phosphate + D-Glyceraldehyde (R02568, EC 4.1.2.13). Catalysed by fructose-bisphosphate aldolase, class I: Swit_2606.
  beta-D-Glucose <=> D-Glucono-1,5-lactone. beta-D-Glucose + NAD+ <=> D-Glucono-1,5-lactone + NADH + H+ (R01520, EC 1.1.1.47). Catalysed by glucose 1-dehydrogenase: Swit_0697.
  beta-D-Glucose <=> D-Glucono-1,5-lactone. beta-D-Glucose + NADP+ <=> D-Glucono-1,5-lactone + NADPH + H+ (R01521, EC 1.1.1.47). Catalysed by glucose 1-dehydrogenase: Swit_0697.
  beta-D-Glucose <=> beta-D-Glucose 6-phosphate. ATP + beta-D-Glucose <=> ADP + beta-D-Glucose 6-phosphate (R01600, EC 2.7.1.2). Catalysed by glucokinase: Swit_1625.
  alpha-D-Glucose <=> alpha-D-Glucose 6-phosphate. ATP + alpha-D-Glucose <=> ADP + alpha-D-Glucose 6-phosphate (R01786, EC 2.7.1.2). Catalysed by glucokinase: Swit_1625.
  D-Glucose 1-phosphate <=> alpha-D-Glucose 6-phosphate (R00959, EC 5.4.2.2). Catalysed by phosphoglucomutase: Swit_0539.
  Butanal <=> Butanoyl-CoA. Butanal + CoA + NAD+ <=> Butanoyl-CoA + NADH + H+ (R01172, EC 1.2.1.10). Catalysed by acetaldehyde dehydrogenase: Swit_1640, Swit_2112, Swit_4924.
  4-Methoxybenzoate <=> 4-Hydroxybenzoate. 4-Methoxybenzoate + Reduced acceptor + Oxygen <=> 4-Hydroxybenzoate + Formaldehyde + Acceptor + H2O (R01306, EC 1.14.99.15). Catalysed by 4-methoxybenzoate monooxygenase (O-demethylating): Swit_3269.
  Benzoyl phosphate <=> Benzoate. Benzoyl phosphate + H2O <=> Benzoate + Orthophosphate (R01421, EC 3.6.1.7). Catalysed by acylphosphatase: Swit_4771.
  (25S)-3-Oxocholest-4-en-26-oyl-CoA <=> 3-Oxocholest-4,24-dien-26-oyl-CoA. (25S)-3-Oxocholest-4-en-26-oyl-CoA + Acceptor <=> 3-Oxocholest-4,24-dien-26-oyl-CoA + Reduced acceptor (R13463, EC 1.3.99.-). Catalysed by 3-oxocholest-4-en-26-oyl-CoA dehydrogenase alpha subunit: Swit_1850, Swit_3317; 3-oxocholest-4-en-26-oyl-CoA dehydrogenase beta subunit: Swit_3319.
  D-Glucuronate <=> D-Fructuronate (R01482, EC 5.3.1.12). Catalysed by glucuronate isomerase: Swit_1887.
  Pyridoxamine <=> Pyridoxal. Pyridoxamine + H2O + Oxygen <=> Pyridoxal + Ammonia + Hydrogen peroxide (R01710, EC 1.4.3.5). Catalysed by pyridoxamine 5'-phosphate oxidase: Swit_4754.
  Pyridoxine <=> Pyridoxal. Pyridoxine + Oxygen <=> Pyridoxal + Hydrogen peroxide (R01711, EC 1.4.3.5). Catalysed by pyridoxamine 5'-phosphate oxidase: Swit_4754.
  L-Homoserine <=> O-Phospho-L-homoserine. ATP + L-Homoserine <=> ADP + O-Phospho-L-homoserine (R01771, EC 2.7.1.39). Catalysed by homoserine kinase type II: Swit_2691.
  O-Phospho-L-homoserine <=> L-Threonine. O-Phospho-L-homoserine + H2O <=> L-Threonine + Orthophosphate (R01466, EC 4.2.3.1). Catalysed by threonine synthase: Swit_1413.
  L-Threonine <=> Glycine. L-Threonine <=> Glycine + Acetaldehyde (R00751, EC 4.1.2.48). Catalysed by threonine aldolase: Swit_1176.
  L-Homoserine <=> L-Aspartate 4-semialdehyde. L-Homoserine + NAD+ <=> L-Aspartate 4-semialdehyde + NADH + H+ (R01773, EC 1.1.1.3). Catalysed by homoserine dehydrogenase: Swit_4731.
  L-Homoserine <=> L-Aspartate 4-semialdehyde. L-Homoserine + NADP+ <=> L-Aspartate 4-semialdehyde + NADPH + H+ (R01775, EC 1.1.1.3). Catalysed by homoserine dehydrogenase: Swit_4731.
  L-Homoserine <=> O-Succinyl-L-homoserine. Succinyl-CoA + L-Homoserine <=> CoA + O-Succinyl-L-homoserine (R01777, EC 2.3.1.46). Catalysed by homoserine O-acetyltransferase/O-succinyltransferase: Swit_3005; homoserine O-succinyltransferase/O-acetyltransferase: Swit_0586.
  Testosterone <=> Androstenedione. Testosterone + NAD+ <=> Androstenedione + NADH + H+ (R01836, EC 1.1.1.51). Catalysed by 3(or 17)beta-hydroxysteroid dehydrogenase: Swit_2259.
  Androstenedione <=> Androsta-1,4-diene-3,17-dione. Androstenedione + Acceptor <=> Androsta-1,4-diene-3,17-dione + Reduced acceptor (R09884, EC 1.3.99.4). Catalysed by 3-oxosteroid 1-dehydrogenase: Swit_0325, Swit_1830, Swit_1839, Swit_3358.
  Androsta-1,4-diene-3,17-dione <=> 9alpha-Hydroxyandrosta-1,4-diene-3,17-dione. Androsta-1,4-diene-3,17-dione + 2 Reduced ferredoxin + 2 H+ + Oxygen <=> 9alpha-Hydroxyandrosta-1,4-diene-3,17-dione + 2 Oxidized ferredoxin + H2O (R09860, EC 1.14.15.30). Catalysed by 3-ketosteroid 9alpha-monooxygenase subunit A: Swit_1829, Swit_2053, Swit_3307.
  3-Hydroxy-9,10-secoandrosta-1,3,5(10)-triene-9,17-dione <=> 3,4-Dihydroxy-9,10-secoandrosta-1,3,5(10)-triene-9,17-dione. 3-Hydroxy-9,10-secoandrosta-1,3,5(10)-triene-9,17-dione + Reduced FMN + Oxygen <=> 3,4-Dihydroxy-9,10-secoandrosta-1,3,5(10)-triene-9,17-dione + FMN + H2O (R09819, EC 1.14.14.12). Catalysed by 3-hydroxy-9,10-secoandrosta-1,3,5(10)-triene-9,17-dione monooxygenase: Swit_1828, Swit_2312, Swit_3090, Swit_3337.

Name of this pathway: Microbial metabolism in diverse environments - Rhizorhabdus wittichii RW1
KEGG pathway swi01120
